AGORA2 Bacillus cereus BAG6X1 2: Methane metabolism
Organism: Bacillus cereus BAG6X1 2
3 reactions and 2 genes.

reaction | equation | compartment | EC | gene rule | PMID
alpha,beta-Dihydroxyethyl-TPP:formaldehyde glycolaldehydetransferase | alpha,beta-Dihydroxyethyl-ThDP + formaldehyde <-> glycerone + H+ + Thiamine diphosphate | cytosol | - | WP_002122419.1 | -
D-Xylulose-5-phosphate:formaldehyde glycolaldehydetransferase | formaldehyde + D-xylulose 5-phosphate(2-) <-> glycerone + Glyceraldehyde 3-phosphate | cytosol | - | WP_002122419.1 | -
5,10-Methylenetetrahydromethanopterin: NADP+ Oxidoreductase | 5,10-Methylenetetrahydromethanopterin + NADP+ <-> 5,10-Methenyl-5,6,7,8-tetrahydromethanopterin + NADPH | cytosol | - | WP_002010035.1 | -

Genes: WP_002122419.1, WP_002010035.1